126 (SBRG/bigg_models): Reactions with no subsystem
Organism: an organism or community that the file does not name
11 reactions and 9 genes.

1. Ec_biomass_iJO1366_WT_53p95M
   0.007428 Fe3+ [cytosol] + 0.001787 NAD+ [cytosol] + 0.00229 cardiolipin (tetrahexadec-9-enoyl, n-C16:1) [periplasm] + 0.246506 L-Threonine [cytosol] + 0.282306 L-Isoleucine [cytosol] + 0.000307 nickel [cytosol] + 0.004439 Phosphatidylglycerol (dihexadec-9-enoyl, n-C16:1) [cytosol] + 0.024805 dTTP [cytosol] + 0.000674 Cu2+ [cytosol] + 0.000223 Thiamine diphosphate [cytosol] + 0.595297 Glycine [cytosol] + 0.234232 L-Asparagine [cytosol] + 0.000223 chorismate [cytosol] + 0.024732 phosphatidylethanolamine (dihexadec-9enoyl, n-C16:1) [periplasm] + 3e-06 lipoate (protein bound) [cytosol] + 4.5e-05 NADH [cytosol] + 0.000658 Mn2+ [cytosol] + 7e-06 Molybdate [cytosol] + 0.004126 Sulfate [cytosol] + 0.18569 potassium [cytosol] + 0.000223 Pyridoxal 5'-phosphate [cytosol] + 0.025612 dCTP [cytosol] + 0.000223 Menaquinol 8 [cytosol] + 54.12 ATP [cytosol] + 0.133993 L-Tyrosine [cytosol] + 0.000116 bis-molybdopterin guanine dinucleotide [cytosol] + 0.004952 Calcium [cytosol] + 0.000223 Siroheme [cytosol] + 0.012366 phosphatidylethanolamine (dihexadecanoyl, n-C16:0) [cytosol] + 0.437778 L-Leucine [cytosol] + 0.255712 L-Glutamate [cytosol] + 0.000223 5,10-Methylenetetrahydrofolate [cytosol] + 0.055234 L-Tryptophan [cytosol] + 0.000223 Protoheme [cytosol] + 7e-06 molybdopterin cytosine dinucleotide [cytosol] + 0.092056 L-Histidine [cytosol] + 0.008253 magnesium [cytosol] + 0.000223 Reduced glutathione [cytosol] + 0.005707 Phosphatidylglycerol (dihexadecanoyl, n-C16:0) [cytosol] + 0.000168 CoA [cytosol] + 7e-06 molybdopterin guanine dinucleotide [cytosol] + 2.5e-05 [2Fe-2S] iron-sulfur cluster [cytosol] + 0.214798 L-Proline [cytosol] + 0.28742 L-Arginine [cytosol] + 0.000223 10-Formyltetrahydrofolate [cytosol] + 0.025612 dGTP [cytosol] + 0.154187 Glycogen [cytosol] + 0.000324 Zinc [cytosol] + 0.180021 L-Phenylalanine [cytosol] + 2.4e-05 Co2+ [cytosol] + 0.000112 NADP+ [cytosol] + 0.129799 CTP [cytosol] + 0.003805 Phosphatidylglycerol (dihexadec-9-enoyl, n-C16:1) [periplasm] + 0.209121 GTP [cytosol] + 0.411184 L-Valine [cytosol] + 0.333448 L-Lysine [cytosol] + 0.000223 2-Demethylmenaquinol 8 [cytosol] + 2e-06 Biotin [cytosol] + 0.004957 phosphatidylethanolamine (dioctadec-11-enoyl, n-C18:1) [cytosol] + 0.005381 two linked disacharide tetrapeptide murein units (uncrosslinked, middle of chain) [periplasm] + 0.002288 Phosphatidylglycerol (dioctadec-11-enoyl, n-C18:1) [cytosol] + 0.000223 FAD [cytosol] + 0.149336 L-Methionine [cytosol] + 48.7529 H2O [cytosol] + 0.004892 Phosphatidylglycerol (dihexadecanoyl, n-C16:0) [periplasm] + 0.000223 S-Adenosyl-L-methionine [cytosol] + 0.000223 Adenosylcobalamin [cytosol] + 0.012747 phosphatidylethanolamine (dioctadec-11-enoyl, n-C18:1) [periplasm] + 0.012379 Ammonium [cytosol] + 0.088988 L-Cysteine [cytosol] + 0.000223 5-Methyltetrahydrofolate [cytosol] + 0.031798 phosphatidylethanolamine (dihexadecanoyl, n-C16:0) [periplasm] + 0.000279 Acetyl-CoA [cytosol] + 0.140101 UTP [cytosol] + 0.000223 5,6,7,8-Tetrahydrofolate [cytosol] + 0.000335 NADPH [cytosol] + 0.00118 cardiolipin (tetraoctadec-11-enoyl, n-C18:1) [periplasm] + 3.1e-05 Malonyl-CoA [cytosol] + 0.006388 Fe2+ [cytosol] + 0.255712 L-Glutamine [cytosol] + 0.001961 Phosphatidylglycerol (dioctadec-11-enoyl, n-C18:1) [periplasm] + 0.499149 L-Alanine [cytosol] + 0.000223 Enterochelin [cytosol] + 0.209684 L-Serine [cytosol] + 0.000223 Heme O [cytosol] + 0.000223 Ubiquinol-8 [cytosol] + 0.000223 Riboflavin [cytosol] + 0.024805 dATP [cytosol] + 0.234232 L-Aspartate [cytosol] + 9.8e-05 Succinyl-CoA [cytosol] + 0.008151 core oligosaccharide lipid A [extracellular] + 0.001345 two linked disacharide tripeptide murein units (uncrosslinked, middle of chain) [periplasm] + 0.009618 phosphatidylethanolamine (dihexadec-9enoyl, n-C16:1) [cytosol] + 0.000673 three disacharide linked murein units (tetrapeptide crosslinked tetrapeptide (A2pm->D-ala) & tetrapeptide corsslinked tetrapeptide (A2pm->D-ala)) (middle of chain) [periplasm] + 0.03327 Putrescine [cytosol] + 5.5e-05 Undecaprenyl diphosphate [cytosol] + 0.004952 Chloride [cytosol] + 0.000248 [4Fe-4S] iron-sulfur cluster [cytosol] + 0.005448 two disacharide linked murein units, tetrapeptide corsslinked tetrapeptide (A2pm->D-ala) (middle of chain) [periplasm] + 0.002944 cardiolipin (tetrahexadecanoyl, n-C16:0) [periplasm] + 0.000605 two disacharide linked murein units, tripeptide crosslinked tetrapeptide (A2pm->D-ala) (middle of chain) [periplasm] + 0.006744 Spermidine [cytosol] → 0.749831 Diphosphate [cytosol] + 53.95 H+ [cytosol] + 53.9459 Phosphate [cytosol] + 53.95 ADP [cytosol]

2. Ec_biomass_iJO1366_core_53p95M
   0.007808 Fe3+ [cytosol] + 0.001831 NAD+ [cytosol] + 0.253687 L-Threonine [cytosol] + 0.290529 L-Isoleucine [cytosol] + 0.241055 L-Aspartate [cytosol] + 0.026166 dTTP [cytosol] + 0.185265 L-Phenylalanine [cytosol] + 0.000223 Thiamine diphosphate [cytosol] + 0.612638 Glycine [cytosol] + 0.241055 L-Asparagine [cytosol] + 0.02106 phosphatidylethanolamine (dihexadec-9enoyl, n-C16:1) [periplasm] + 0.000691 Mn2+ [cytosol] + 7e-06 Molybdate [cytosol] + 0.004338 Sulfate [cytosol] + 0.195193 potassium [cytosol] + 0.027017 dCTP [cytosol] + 54.1248 ATP [cytosol] + 0.137896 L-Tyrosine [cytosol] + 0.000122 bis-molybdopterin guanine dinucleotide [cytosol] + 0.000223 Siroheme [cytosol] + 0.017868 phosphatidylethanolamine (dihexadecanoyl, n-C16:0) [cytosol] + 0.013894 two disacharide linked murein units, pentapeptide crosslinked tetrapeptide (A2pm->D-ala) (middle of chain) [periplasm] + 0.26316 L-Glutamate [cytosol] + 0.000223 2-Octaprenyl-6-hydroxyphenol [cytosol] + 0.000223 5,10-Methylenetetrahydrofolate [cytosol] + 0.054154 phosphatidylethanolamine (dihexadec-9enoyl, n-C16:1) [cytosol] + 0.019456 KDO(2)-lipid IV(A) [extracellular] + 0.000223 Protoheme [cytosol] + 0.094738 L-Histidine [cytosol] + 0.008675 magnesium [cytosol] + 0.056843 L-Tryptophan [cytosol] + 0.000576 CoA [cytosol] + 0.343161 L-Lysine [cytosol] + 2.6e-05 [2Fe-2S] iron-sulfur cluster [cytosol] + 0.221055 L-Proline [cytosol] + 0.295792 L-Arginine [cytosol] + 2e-06 Biotin [cytosol] + 0.027017 dGTP [cytosol] + 0.000341 Zinc [cytosol] + 0.000709 Cu2+ [cytosol] + 2.5e-05 Co2+ [cytosol] + 0.000447 NADP+ [cytosol] + 0.005205 Chloride [cytosol] + 0.005205 Calcium [cytosol] + 0.215096 GTP [cytosol] + 0.423162 L-Valine [cytosol] + 0.000223 10-Formyltetrahydrofolate [cytosol] + 0.513689 L-Alanine [cytosol] + 0.153686 L-Methionine [cytosol] + 48.6015 H2O [cytosol] + 0.00026 [4Fe-4S] iron-sulfur cluster [cytosol] + 0.045946 phosphatidylethanolamine (dihexadecanoyl, n-C16:0) [periplasm] + 0.144104 UTP [cytosol] + 0.000223 5,6,7,8-Tetrahydrofolate [cytosol] + 0.000223 Pyridoxal 5'-phosphate [cytosol] + 0.450531 L-Leucine [cytosol] + 0.006715 Fe2+ [cytosol] + 0.26316 L-Glutamine [cytosol] + 0.000223 FAD [cytosol] + 0.215792 L-Serine [cytosol] + 0.000223 S-Adenosyl-L-methionine [cytosol] + 0.026166 dATP [cytosol] + 0.000323 nickel [cytosol] + 0.013013 Ammonium [cytosol] + 0.133508 CTP [cytosol] + 0.09158 L-Cysteine [cytosol] + 0.000223 Riboflavin [cytosol] + 5.5e-05 Undecaprenyl diphosphate [cytosol] → 53.95 H+ [cytosol] + 53.9457 Phosphate [cytosol] + 0.773903 Diphosphate [cytosol] + 53.95 ADP [cytosol]

3. LPS heptose kinase II (LPS core synthesis) (HEPK2)
   ATP + heptosyl-phospho-heptosyl-heptosyl-kdo2-lipidA → phospho-heptosyl-phospho-heptosyl-heptosyl-kdo2-lipidA + ADP + H+  (cytosol)
   Genes: rfaY

4. Glucosyltransferase II (LPS core synthesis) (GLCTR2)
   UDPglucose + galactosyl-glucosyl-inner core oligosaccharide lipid A → H+ + UDP + glucosyl-galactosyl-glucosyl-inner core oligosaccharide lipid A  (cytosol)
   Genes: rfaI

5. Glucosyltransferase III (LPS core synthesis) (GLCTR3)
   glucosyl-galactosyl-glucosyl-inner core oligosaccharide lipid A + UDPglucose → UDP + H+ + glucosyl-glucosyl-galactosyl-glucosyl-inner core oligosaccharide lipid A  (cytosol)
   Genes: ECBD_0102

6. 2,3-dehydroadipyl-CoA hydratase (DHACOAH), EC 4.2.1.17
   H2O + 2,3-dehydroadipyl-CoA → (3S)-3-Hydroxyadipyl-CoA  (cytosol)
   Genes: fadB or fadJ

7. URFGTT, EC 2.1.1.163, 2.1.1.201
   2-Octaprenyl-6-methoxy-1,4-benzoquinone + S-Adenosyl-L-methionine → H+ + S-Adenosyl-L-homocysteine + 2-Octaprenyl-3-methyl-6-methoxy-1,4-benzoquinone  (cytosol)
   Genes: ECBD_4190

8. 3-hydroxyisobutyryl-CoA hydrolase (3HBCOAHL), EC 3.1.2.4
   (S)-3-Hydroxyisobutyryl-CoA + H2O → 3-Hydroxy-2-methylpropanoate + H+ + CoA  (cytosol)
   Genes: ECBD_3827

9. (S)-Malate:(acceptor) oxidoreductase (DMALRED), EC 1.1.5.4
   FAD + L-Malate → Oxaloacetate + FADH2  (cytosol)
   Genes: ECBD_1449

10. S-adenosylmethione:2-demethylmenaquinone methyltransferase (AMMQT8_2)
   S-Adenosyl-L-methionine + 2-Demethylmenaquinone 8 → Menaquinone 8 + H+ + S-Adenosyl-L-homocysteine  (cytosol)
   Genes: ECBD_4190

11. Phenylpyruvate:oxygen oxidoreductase (hydroxylating,decarboxylating) (PPOR), EC 1.13.11.27
   Phenylpyruvate + O2 → 2-Hydroxyphenylacetate + CO2  (cytosol)
   Genes: ECBD_3826

Genes: rfaY, rfaI, fadB, fadJ, ECBD_0102, ECBD_4190, ECBD_3827, ECBD_1449, ECBD_3826